# Metabolic pathways - Haloarcula marismortui ATCC 33800 (part 4 of 6)
KEGG pathway hsin01100
Organism: Haloarcula marismortui ATCC 33800 (Prokaryotes > Archaea > Methanobacteriota > Haloarcula)
Projected from a reference pathway through KEGG orthologs, so not all of it need apply to this organism.

[Tyrosine biosynthesis, chorismate => HPP => tyrosine (module M00025, partly present)]
3. 3-(4-Hydroxyphenyl)pyruvate <=> L-Tyrosine. L-Tyrosine + 2-Oxoglutarate <=> 3-(4-Hydroxyphenyl)pyruvate + L-Glutamate (R00734, EC 2.6.1.1, 2.6.1.9). Catalysed by aspartate aminotransferase: KDQ40_03355, KDQ40_06760, KDQ40_09950, KDQ40_17010; histidinol-phosphate aminotransferase: KDQ40_07920.

[GABA (gamma-Aminobutyrate) shunt (module M00027, partly present)]
1. L-Glutamate <=> 4-Aminobutanoate. Reaction R00261. No gene is listed for this step.
2. 4-Aminobutanoate <=> Succinate semialdehyde. 4-Aminobutanoate + 2-Oxoglutarate <=> Succinate semialdehyde + L-Glutamate (R01648, EC 2.6.1.19). Catalysed by 4-aminobutyrate aminotransferase: KDQ40_07300.
3. Succinate semialdehyde <=> Succinate. Succinate semialdehyde + NAD+ + H2O <=> Succinate + NADH + H+ (R00713, EC 1.2.1.16). Catalysed by succinate-semialdehyde dehydrogenase / glutarate-semialdehyde dehydrogenase: KDQ40_16965. Alternatively: Succinate semialdehyde + NADP+ + H2O <=> Succinate + NADPH + H+ (R00714, EC 1.2.1.16, 1.2.1.79). Catalysed by succinate-semialdehyde dehydrogenase / glutarate-semialdehyde dehydrogenase: KDQ40_16965.

[Polyamine biosynthesis, arginine => agmatine => putrescine => spermidine (module M00133, partly present)]
1. L-Arginine <=> Agmatine. L-Arginine <=> Agmatine + CO2 (R00566, EC 4.1.1.19). Catalysed by arginine decarboxylase: KDQ40_11440.
2. Agmatine <=> Putrescine. Agmatine + H2O <=> Putrescine + Urea (R01157, EC 3.5.3.11). Catalysed by agmatinase: speB (KDQ40_01240).
3. New starting compound: S-Adenosyl-L-methionine <=> S-Adenosylmethioninamine. Reaction R00178. No gene is listed for this step.
4. S-Adenosylmethioninamine + Putrescine <=> Spermidine. S-Adenosylmethioninamine + Putrescine <=> 5'-Methylthioadenosine + Spermidine (R01920, EC 2.5.1.16). Catalysed by spermidine synthase: KDQ40_18115.

[Pentose phosphate pathway, oxidative phase, glucose-6P => ribulose-5P (module M00006, partly present)]
1. beta-D-Glucose 6-phosphate <=> D-Glucono-1,5-lactone 6-phosphate. beta-D-Glucose 6-phosphate + NAD+ <=> D-Glucono-1,5-lactone 6-phosphate + NADH + H+ (R10907, EC 1.1.1.388). Catalysed by NAD+ dependent glucose-6-phosphate dehydrogenase: KDQ40_15555.
2. D-Glucono-1,5-lactone 6-phosphate <=> 6-Phospho-D-gluconate. Reaction R02035. No gene is listed for this step.
3. 6-Phospho-D-gluconate <=> D-Ribulose 5-phosphate. 6-Phospho-D-gluconate + NADP+ <=> D-Ribulose 5-phosphate + CO2 + NADPH + H+ (R01528, EC 1.1.1.44). Catalysed by 6-phosphogluconate dehydrogenase: gnd (KDQ40_00020). Alternatively: 6-Phospho-D-gluconate + NAD+ <=> D-Ribulose 5-phosphate + CO2 + NADH + H+ (R10221, EC 1.1.1.343). Catalysed by 6-phosphogluconate dehydrogenase: gnd.

[Betaine degradation, bacteria, betaine => pyruvate (module M00975, partly present)]
1. Betaine <=> N,N-Dimethylglycine. Reaction R13016. No gene is listed for this step.
2. N,N-Dimethylglycine <=> Sarcosine. N,N-Dimethylglycine + Tetrahydrofolate + Oxygen <=> Sarcosine + 5,10-Methylenetetrahydrofolate + Hydrogen peroxide (R01564, EC 1.5.3.10). Catalysed by dimethylglycine oxidase: KDQ40_19490.
3. Sarcosine <=> Glycine. Reaction R00610 or R12967 or R13029. No gene is listed for this step.
4. Glycine <=> L-Serine. Reaction R00945 (KDQ40_05325), as in step 1 of module M00140.
5. L-Serine <=> Pyruvate. L-Serine <=> Pyruvate + Ammonia (R00220, EC 4.3.1.19). Catalysed by threonine dehydratase: KDQ40_04320, KDQ40_14565, KDQ40_19485.

[Thiamine salvage pathway, HMP/HET => TMP (module M00899, partly present)]
1. 5-(2-Hydroxyethyl)-4-methylthiazole <=> 4-Methyl-5-(2-phosphooxyethyl)thiazole. Reaction R04448. No gene is listed for this step.
2. New starting compound: 4-Amino-5-hydroxymethyl-2-methylpyrimidine <=> 4-Amino-2-methyl-5-(phosphooxymethyl)pyrimidine. ATP + 4-Amino-5-hydroxymethyl-2-methylpyrimidine <=> ADP + 4-Amino-2-methyl-5-(phosphooxymethyl)pyrimidine (R03471, EC 2.7.1.49). Catalysed by hydroxymethylpyrimidine kinase / phosphomethylpyrimidine kinase / thiamine-phosphate diphosphorylase: thiD.
3. 4-Amino-2-methyl-5-(phosphooxymethyl)pyrimidine <=> 4-Amino-5-hydroxymethyl-2-methylpyrimidine diphosphate. Reaction R04509 (thiD), as in step 4 of module M00896.
4. 4-Amino-5-hydroxymethyl-2-methylpyrimidine diphosphate + 4-Methyl-5-(2-phosphooxyethyl)thiazole <=> Thiamin monophosphate. 4-Amino-5-hydroxymethyl-2-methylpyrimidine diphosphate + 4-Methyl-5-(2-phosphooxyethyl)thiazole <=> Diphosphate + Thiamin monophosphate (R03223, EC 2.5.1.3). Catalysed by thiamine-phosphate pyrophosphorylase: thiE; hydroxymethylpyrimidine kinase / phosphomethylpyrimidine kinase / thiamine-phosphate diphosphorylase: thiD.

[UDP-GalNAc biosynthesis, Fru-6P => UDP-GalNAc (module M01002, partly present)]
1. D-Fructose 6-phosphate <=> D-Glucosamine 6-phosphate. Reaction R00768 (glmS), as in step 1 of module M00909.
2. D-Glucosamine 6-phosphate <=> D-Galactosamine 6-phosphate. Reaction R12220. No gene is listed for this step.
3. D-Galactosamine 6-phosphate <=> alpha-D-Galactosamine 1-phosphate. Reaction R12221. No gene is listed for this step.
4. alpha-D-Galactosamine 1-phosphate <=> N-Acetyl-alpha-D-galactosamine 1-phosphate. Acetyl-CoA + alpha-D-Galactosamine 1-phosphate <=> CoA + N-Acetyl-alpha-D-galactosamine 1-phosphate (R12242, EC 2.3.1.276). Catalysed by UDP-N-acetylglucosamine diphosphorylase / glucose-1-phosphate thymidylyltransferase / UDP-N-acetylgalactosamine diphosphorylase / glucosamine-1-phosphate N-acetyltransferase / galactosamine-1-phosphate N-acetyltransferase: KDQ40_05000.
5. N-Acetyl-alpha-D-galactosamine 1-phosphate <=> UDP-N-acetyl-D-galactosamine. UTP + N-Acetyl-alpha-D-galactosamine 1-phosphate <=> Diphosphate + UDP-N-acetyl-D-galactosamine (R10183, EC 2.7.7.83). Catalysed by UDP-N-acetylglucosamine diphosphorylase / glucose-1-phosphate thymidylyltransferase / UDP-N-acetylgalactosamine diphosphorylase / glucosamine-1-phosphate N-acetyltransferase / galactosamine-1-phosphate N-acetyltransferase: KDQ40_05000.

[Serine biosynthesis, glycerate-3P => serine (module M00020, partly present)]
1. 3-Phospho-D-glycerate <=> 3-Phosphonooxypyruvate. 3-Phospho-D-glycerate + NAD+ <=> 3-Phosphonooxypyruvate + NADH + H+ (R01513, EC 1.1.1.95). Catalysed by D-3-phosphoglycerate dehydrogenase / 2-oxoglutarate reductase: KDQ40_00610, KDQ40_01940, serA (KDQ40_13730).
2. 3-Phosphonooxypyruvate <=> O-Phospho-L-serine. Reaction R04173. No gene is listed for this step.
3. O-Phospho-L-serine <=> L-Serine. O-Phospho-L-serine + H2O <=> L-Serine + Orthophosphate (R00582, EC 3.1.3.3). Catalysed by phosphoserine phosphatase: serB (KDQ40_13650), KDQ40_19645.

[Methionine degradation (module M00035, partly present)]
1. L-Methionine <=> S-Adenosyl-L-methionine. Orthophosphate + Diphosphate + S-Adenosyl-L-methionine <=> ATP + L-Methionine + H2O (R00177, EC 2.5.1.6). Catalysed by S-adenosylmethionine synthetase: KDQ40_04310.
2. S-Adenosyl-L-methionine <=> S-Adenosyl-L-homocysteine. Reaction R04858. No gene is listed for this step.
3. S-Adenosyl-L-homocysteine <=> L-Homocysteine. S-Adenosyl-L-homocysteine + H2O <=> Adenosine + L-Homocysteine (R00192, EC 3.13.2.1). Catalysed by adenosylhomocysteinase: KDQ40_12890.
4. L-Serine + L-Homocysteine <=> L-Cystathionine. Reaction R01290. No gene is listed for this step.

[Lipoic acid biosynthesis, plants and bacteria, octanoyl-ACP => dihydrolipoyl-E2/H (module M00881, partly present)]
1. Octanoyl-[acp] <=> [Lipoyl-carrier protein E2]-N6-octanoyl-L-lysine. Reaction R12427. No gene is listed for this step.
2. [Lipoyl-carrier protein E2]-N6-octanoyl-L-lysine <=> Enzyme N6-(dihydrolipoyl)lysine. [Lipoyl-carrier protein E2]-N6-octanoyl-L-lysine + [Fe-S] cluster scaffold protein carrying a [4Fe-4S]2+ cluster + 2 S-Adenosyl-L-methionine + 2 Reduced [2Fe-2S] ferredoxin + 8 H+ <=> Enzyme N6-(dihydrolipoyl)lysine + [Fe-S] cluster scaffold protein + 2 Hydrogen sulfide + 4 Fe2+ + 2 L-Methionine + 2 5'-Deoxyadenosine + 2 Oxidized [2Fe-2S] ferredoxin (R12423, EC 2.8.1.8). Catalysed by lipoyl synthase: lipA (KDQ40_12585).
3. From the substrate of step 1: Octanoyl-[acp] <=> [Glycine cleavage system H]-N6-octanoyl-L-lysine. Reaction R12428. No gene is listed for this step.
4. [Glycine cleavage system H]-N6-octanoyl-L-lysine <=> Dihydrolipoylprotein. [Glycine cleavage system H]-N6-octanoyl-L-lysine + [Fe-S] cluster scaffold protein carrying a [4Fe-4S]2+ cluster + 2 S-Adenosyl-L-methionine + 2 Reduced [2Fe-2S] ferredoxin + 8 H+ <=> Dihydrolipoylprotein + [Fe-S] cluster scaffold protein + 2 Hydrogen sulfide + 4 Fe2+ + 2 L-Methionine + 2 5'-Deoxyadenosine + 2 Oxidized [2Fe-2S] ferredoxin (R12424, EC 2.8.1.8). Catalysed by lipoyl synthase: lipA.

[GDP-Man biosynthesis, Man => GDP-Man (module M01015, partly present)]
1. D-Mannose <=> D-Mannose 6-phosphate. Reaction R01326. No gene is listed for this step.
2. D-Mannose 6-phosphate <=> D-Mannose 1-phosphate (R01818, EC 5.4.2.8). Catalysed by phosphomannomutase / phosphoglucomutase: glmM (KDQ40_14500).
3. D-Mannose 1-phosphate <=> GDP-mannose. GTP + D-Mannose 1-phosphate <=> Diphosphate + GDP-mannose (R00885, EC 2.7.7.13). Catalysed by mannose-1-phosphate guanylyltransferase: KDQ40_13545.

[Zeaxanthin biosynthesis, lycopene => beta-carotene => zeaxanthin (module M01045, partly present)]
1. Lycopene <=> gamma-Carotene (R05341, EC 5.5.1.19). Catalysed by lycopene beta-cyclase: KDQ40_00560.
2. gamma-Carotene <=> beta-Carotene (R03824, EC 5.5.1.19). Catalysed by lycopene beta-cyclase: KDQ40_00560.
3. beta-Carotene => beta-Cryptoxanthin. Reaction R07558. No gene is listed for this step.
4. beta-Cryptoxanthin => Zeaxanthin. Reaction R07559. No gene is listed for this step.

[Further reactions]
Acetoacetyl-[acp] <=> (3R)-3-Hydroxybutanoyl-[acyl-carrier protein]. (3R)-3-Hydroxybutanoyl-[acyl-carrier protein] + NADP+ <=> Acetoacetyl-[acp] + NADPH + H+ (R04533, EC 1.1.1.100). Catalysed by 3-oxoacyl-[acyl-carrier protein] reductase: KDQ40_05735, KDQ40_09105, KDQ40_13550, KDQ40_19635, KDQ40_20835.
3-Oxohexanoyl-[acp] <=> (3R)-3-Hydroxyhexanoyl-[acyl-carrier protein]. (3R)-3-Hydroxyhexanoyl-[acyl-carrier protein] + NADP+ <=> 3-Oxohexanoyl-[acp] + NADPH + H+ (R04953, EC 1.1.1.100). Catalysed by 3-oxoacyl-[acyl-carrier protein] reductase: KDQ40_05735, KDQ40_09105, KDQ40_13550, KDQ40_19635, KDQ40_20835.
3-Oxooctanoyl-[acp] <=> (3R)-3-Hydroxyoctanoyl-[acyl-carrier protein]. (3R)-3-Hydroxyoctanoyl-[acyl-carrier protein] + NADP+ <=> 3-Oxooctanoyl-[acp] + NADPH + H+ (R04536, EC 1.1.1.100). Catalysed by 3-oxoacyl-[acyl-carrier protein] reductase: KDQ40_05735, KDQ40_09105, KDQ40_13550, KDQ40_19635, KDQ40_20835.
3-Oxodecanoyl-[acp] <=> (3R)-3-Hydroxydecanoyl-[acyl-carrier protein]. (3R)-3-Hydroxydecanoyl-[acyl-carrier protein] + NADP+ <=> 3-Oxodecanoyl-[acp] + NADPH (R04534, EC 1.1.1.100). Catalysed by 3-oxoacyl-[acyl-carrier protein] reductase: KDQ40_05735, KDQ40_09105, KDQ40_13550, KDQ40_19635, KDQ40_20835.
3-Oxododecanoyl-[acp] <=> (3R)-3-Hydroxydodecanoyl-[acyl-carrier protein]. (3R)-3-Hydroxydodecanoyl-[acyl-carrier protein] + NADP+ <=> 3-Oxododecanoyl-[acp] + NADPH + H+ (R04964, EC 1.1.1.100). Catalysed by 3-oxoacyl-[acyl-carrier protein] reductase: KDQ40_05735, KDQ40_09105, KDQ40_13550, KDQ40_19635, KDQ40_20835.
3-Oxotetradecanoyl-[acp] <=> (3R)-3-Hydroxytetradecanoyl-[acyl-carrier protein]. (3R)-3-Hydroxytetradecanoyl-[acyl-carrier protein] + NADP+ <=> 3-Oxotetradecanoyl-[acp] + NADPH + H+ (R04566, EC 1.1.1.100). Catalysed by 3-oxoacyl-[acyl-carrier protein] reductase: KDQ40_05735, KDQ40_09105, KDQ40_13550, KDQ40_19635, KDQ40_20835.
3-Oxohexadecanoyl-[acp] <=> (3R)-3-Hydroxypalmitoyl-[acyl-carrier protein]. (3R)-3-Hydroxypalmitoyl-[acyl-carrier protein] + NADP+ <=> 3-Oxohexadecanoyl-[acp] + NADPH + H+ (R04543, EC 1.1.1.100). Catalysed by 3-oxoacyl-[acyl-carrier protein] reductase: KDQ40_05735, KDQ40_09105, KDQ40_13550, KDQ40_19635, KDQ40_20835.
Acetyl-CoA <=> Malonyl-CoA. ATP + Acetyl-CoA + HCO3- <=> ADP + Orthophosphate + Malonyl-CoA (R00742, EC 6.4.1.2). Catalysed by acetyl-CoA/propionyl-CoA/long-chain acyl-CoA carboxylase, biotin carboxylase, biotin carboxyl carrier protein: KDQ40_09685, KDQ40_16795; acetyl-CoA/propionyl-CoA carboxylase carboxyl transferase subunit: KDQ40_05740, KDQ40_09675; acetyl-CoA/propionyl-CoA carboxylase, PccX subunit: KDQ40_05745, KDQ40_09680.
trans,trans-Farnesyl diphosphate <=> Presqualene diphosphate. 2 trans,trans-Farnesyl diphosphate <=> Diphosphate + Presqualene diphosphate (R00702, EC 2.5.1.21). Catalysed by farnesyl-diphosphate farnesyltransferase: KDQ40_03185.
Presqualene diphosphate <=> Squalene. Presqualene diphosphate + NADPH + H+ <=> Diphosphate + Squalene + NADP+ (R02872, EC 2.5.1.21). Catalysed by farnesyl-diphosphate farnesyltransferase: KDQ40_03185.
3-Oxo-OPC8-CoA <=> OPC6-CoA. OPC6-CoA + Acetyl-CoA <=> CoA + 3-Oxo-OPC8-CoA (R07891, EC 2.3.1.16). Catalysed by acetyl-CoA acyltransferase: KDQ40_12780, KDQ40_16890.
3-Oxo-OPC6-CoA <=> OPC4-CoA. OPC4-CoA + Acetyl-CoA <=> CoA + 3-Oxo-OPC6-CoA (R07895, EC 2.3.1.16). Catalysed by acetyl-CoA acyltransferase: KDQ40_12780, KDQ40_16890.
3-Oxo-OPC4-CoA <=> (+)-7-Isojasmonic acid CoA. (+)-7-Isojasmonic acid CoA + Acetyl-CoA <=> CoA + 3-Oxo-OPC4-CoA (R07899, EC 2.3.1.16). Catalysed by acetyl-CoA acyltransferase: KDQ40_12780, KDQ40_16890.
(R)-3-Hydroxybutanoyl-CoA <=> Crotonoyl-CoA. (R)-3-Hydroxybutanoyl-CoA <=> Crotonoyl-CoA + H2O (R03027, EC 4.2.1.55). Catalysed by 3-hydroxybutyryl-CoA dehydratase: KDQ40_13065.
(2S)-Ethylmalonyl-CoA <=> (2R)-Ethylmalonyl-CoA (R09979, EC 5.1.99.1). Catalysed by methylmalonyl-CoA/ethylmalonyl-CoA epimerase: mce, KDQ40_16915.
D-Fructose 1,6-bisphosphate <=> D-Fructose 6-phosphate. D-Fructose 1,6-bisphosphate + H2O <=> D-Fructose 6-phosphate + Orthophosphate (R00762, EC 3.1.3.11). Catalysed by fructose-1,6-bisphosphatase I: KDQ40_04735, KDQ40_06385.
D-Erythrose 4-phosphate + Glycerone phosphate <=> Sedoheptulose 1,7-bisphosphate. Sedoheptulose 1,7-bisphosphate <=> Glycerone phosphate + D-Erythrose 4-phosphate (R01829, EC 4.1.2.13). Catalysed by fructose-bisphosphate aldolase, class I: KDQ40_08090.
D-Ribose 5-phosphate <=> D-Ribulose 5-phosphate (R01056, EC 5.3.1.6). Catalysed by ribose 5-phosphate isomerase A: rpiA (KDQ40_14280).
Geranylgeranyl diphosphate <=> Prephytoene diphosphate. 2 Geranylgeranyl diphosphate <=> Diphosphate + Prephytoene diphosphate (R02065, EC 2.5.1.32). Catalysed by 15-cis-phytoene synthase: KDQ40_00555.
Prephytoene diphosphate <=> 15-cis-Phytoene. Prephytoene diphosphate <=> Diphosphate + 15-cis-Phytoene (R04218, EC 2.5.1.32). Catalysed by 15-cis-phytoene synthase: KDQ40_00555.
(5S,6S)-6-Amino-5-hydroxycyclohexa-1,3-diene-1-carboxylate <=> (1R,6S)-6-Amino-5-oxocyclohex-2-ene-1-carboxylate (R09707, EC 5.3.3.17). Catalysed by trans-2,3-dihydro-3-hydroxyanthranilate isomerase: KDQ40_14595.
5-Oxopentanoate <=> Glutarate. 5-Oxopentanoate + NAD+ + H2O <=> Glutarate + NADH + H+ (R02401, EC 1.2.1.20). Catalysed by succinate-semialdehyde dehydrogenase / glutarate-semialdehyde dehydrogenase: KDQ40_16965.
Glutaryl-CoA <=> Crotonoyl-CoA. Glutaryl-CoA + Electron-transferring flavoprotein <=> Crotonoyl-CoA + Reduced electron-transferring flavoprotein + CO2 (R02488, EC 1.3.8.6). Catalysed by glutaryl-CoA dehydrogenase: KDQ40_00965.
alpha-D-Glucose 6-phosphate <=> beta-D-Glucose 6-phosphate (R02739, EC 5.3.1.9). Catalysed by glucose-6-phosphate isomerase: KDQ40_11395.
L-Glutamate <=> L-Glutamyl-tRNA(Glu). tRNA(Glu) + L-Glutamate + ATP <=> L-Glutamyl-tRNA(Glu) + Diphosphate + AMP (R05578, EC 6.1.1.17). Catalysed by glutamyl-tRNA synthetase: KDQ40_09300.
2-Phosphoglycolate <=> Glycolate. 2-Phosphoglycolate + H2O <=> Glycolate + Orthophosphate (R01334, EC 3.1.3.18). Catalysed by phosphoglycolate phosphatase: KDQ40_02180, KDQ40_05865, KDQ40_21945; phosphoglycolate phosphatase: KDQ40_02585.
Glyoxylate + L-Glutamate <=> 2-Oxoglutarate + Glycine. Glycine + 2-Oxoglutarate <=> Glyoxylate + L-Glutamate (R00372, EC 2.6.1.44). Catalysed by alanine-glyoxylate transaminase / serine-glyoxylate transaminase / serine-pyruvate transaminase: KDQ40_00870.
Glyoxylate <=> Glycine. L-Alanine + Glyoxylate <=> Pyruvate + Glycine (R00369, EC 2.6.1.44). Catalysed by alanine-glyoxylate transaminase / serine-glyoxylate transaminase / serine-pyruvate transaminase: KDQ40_00870.
3-Ketoglutaryl-[acp] methyl ester <=> 3-Hydroxyglutaryl-[acp] methyl ester. 3-Ketoglutaryl-[acp] methyl ester + NADPH + H+ <=> 3-Hydroxyglutaryl-[acp] methyl ester + NADP+ (R10116, EC 1.1.1.100). Catalysed by 3-oxoacyl-[acyl-carrier protein] reductase: KDQ40_05735, KDQ40_09105, KDQ40_13550, KDQ40_19635, KDQ40_20835.
3-Ketopimeloyl-[acp] methyl ester <=> 3-Hydroxypimeloyl-[acp] methyl ester. 3-Ketopimeloyl-[acp] methyl ester + NADPH + H+ <=> 3-Hydroxypimeloyl-[acp] methyl ester + NADP+ (R10120, EC 1.1.1.100). Catalysed by 3-oxoacyl-[acyl-carrier protein] reductase: KDQ40_05735, KDQ40_09105, KDQ40_13550, KDQ40_19635, KDQ40_20835.
Uridine <=> alpha-D-Ribose 1-phosphate. Uridine + Orthophosphate <=> Uracil + alpha-D-Ribose 1-phosphate (R01876, EC 2.4.2.3). Catalysed by uridine phosphorylase: KDQ40_07565.
Guanosine <=> alpha-D-Ribose 1-phosphate. Guanosine + Orthophosphate <=> Guanine + alpha-D-Ribose 1-phosphate (R02147, EC 2.4.2.15). Catalysed by guanosine phosphorylase: KDQ40_10225.
alpha-D-Ribose 1-phosphate <=> D-Ribose 1,5-bisphosphate. alpha-D-Ribose 1-phosphate + ATP <=> D-Ribose 1,5-bisphosphate + ADP (R13089, EC 2.7.1.239). Catalysed by alpha-D-ribose-1-phosphate 5-kinase (ATP): KDQ40_08535.
D-Ribulose 1-phosphate <=> Glycerone phosphate. D-Ribulose 1-phosphate <=> Glycerone phosphate + Glycolaldehyde (R12696, EC 4.1.2.-). Catalysed by ribulose 1-phosphate aldolase: KDQ40_19325.
Adenylyl-[sulfur-carrier protein] <=> Thiocarboxy-[sulfur-carrier protein]. [Enzyme]-S-sulfanylcysteine + Adenylyl-[sulfur-carrier protein] + Reduced acceptor <=> AMP + Thiocarboxy-[sulfur-carrier protein] + [Enzyme]-cysteine + Acceptor (R07461, EC 2.8.1.4). Catalysed by tRNA uracil 4-sulfurtransferase: KDQ40_04305.
UDP-glucose <=> UDP-glucuronate. UDP-glucose + H2O + 2 NAD+ <=> UDP-glucuronate + 2 NADH + 2 H+ (R00286, EC 1.1.1.22). Catalysed by UDPglucose 6-dehydrogenase: KDQ40_11270.
Xylitol <=> D-Xylulose. Xylitol + NAD+ <=> D-Xylulose + NADH + H+ (R01896, EC 1.1.1.14). Catalysed by L-iditol 2-dehydrogenase: KDQ40_19305, KDQ40_19350.
Phenylacetic acid <=> Phenylacetyl-CoA. ATP + Phenylacetic acid + CoA <=> AMP + Diphosphate + Phenylacetyl-CoA (R02539, EC 6.2.1.30). Catalysed by phenylacetate-CoA ligase: KDQ40_16875, KDQ40_16920.
Phenylacetyl-CoA <=> 2-(1,2-Epoxy-1,2-dihydrophenyl)acetyl-CoA. Phenylacetyl-CoA + Oxygen + NADPH + H+ <=> 2-(1,2-Epoxy-1,2-dihydrophenyl)acetyl-CoA + H2O + NADP+ (R09838, EC 1.14.13.149). Catalysed by ring-1,2-phenylacetyl-CoA epoxidase subunit PaaA: paaA (KDQ40_16835); ring-1,2-phenylacetyl-CoA epoxidase subunit PaaB: KDQ40_16840; ring-1,2-phenylacetyl-CoA epoxidase subunit PaaC: paaC (KDQ40_16845).
2-(1,2-Epoxy-1,2-dihydrophenyl)acetyl-CoA <=> 2-Oxepin-2(3H)-ylideneacetyl-CoA (R09837, EC 5.3.3.18). Catalysed by 2-(1,2-epoxy-1,2-dihydrophenyl)acetyl-CoA isomerase: KDQ40_00940.
3-Oxo-5,6-dehydrosuberyl-CoA <=> 5-Carboxy-2-pentenoyl-CoA. 3-Oxo-5,6-dehydrosuberyl-CoA + CoA <=> 5-Carboxy-2-pentenoyl-CoA + Acetyl-CoA (R09839, EC 2.3.1.223). Catalysed by 2-(1,2-epoxy-1,2-dihydrophenyl)acetyl-CoA isomerase: KDQ40_00940.
(3S)-3-Hydroxyadipyl-CoA <=> 3-Oxoadipyl-CoA. (3S)-3-Hydroxyadipyl-CoA + NAD+ <=> 3-Oxoadipyl-CoA + NADH + H+ (R06941, EC 1.1.1.157). Catalysed by 3-hydroxybutyryl-CoA dehydrogenase: KDQ40_06390, KDQ40_08460, KDQ40_16895.
3-Oxoadipyl-CoA <=> Succinyl-CoA. Succinyl-CoA + Acetyl-CoA <=> CoA + 3-Oxoadipyl-CoA (R00829, EC 2.3.1.16). Catalysed by acetyl-CoA acyltransferase: KDQ40_12780, KDQ40_16890.
Oxaloacetate + Propanoyl-CoA <=> 2-Methylcitrate. 2-Methylcitrate + CoA <=> Propanoyl-CoA + Oxaloacetate + H2O (R00931, EC 2.3.3.5). Catalysed by 2-methylcitrate synthase: KDQ40_14555.
L-Leucine <=> 4-Methyl-2-oxopentanoate. L-Leucine + 2-Oxoglutarate <=> 4-Methyl-2-oxopentanoate + L-Glutamate (R01090, EC 2.6.1.42). Catalysed by branched-chain amino acid aminotransferase: KDQ40_06670, KDQ40_12055.
3-Methylbutanoyl-CoA <=> 3-Methylcrotonyl-CoA. 3-Methylbutanoyl-CoA + FAD <=> 3-Methylcrotonyl-CoA + FADH2 (R04095, EC 1.3.8.7). Catalysed by acyl-CoA dehydrogenase: KDQ40_00925, KDQ40_16790.
Oxaloacetate <=> L-Aspartate. L-Aspartate + 2-Oxoglutarate <=> Oxaloacetate + L-Glutamate (R00355, EC 2.6.1.1). Catalysed by aspartate aminotransferase: KDQ40_03355, KDQ40_06760, KDQ40_09950, KDQ40_17010.
5-Formyl-5,6,7,8-tetrahydromethanopterin <=> 5,10-Methenyltetrahydromethanopterin. 5,10-Methenyltetrahydromethanopterin + H2O <=> 5-Formyl-5,6,7,8-tetrahydromethanopterin + H+ (R03464, EC 3.5.4.27). Catalysed by methenyltetrahydromethanopterin cyclohydrolase: KDQ40_02600.
5,10-Methylenetetrahydromethanopterin <=> 5-Methyl-5,6,7,8-tetrahydromethanopterin. 5,10-Methylenetetrahydromethanopterin + Reduced coenzyme F420 <=> 5-Methyl-5,6,7,8-tetrahydromethanopterin + Coenzyme F420 (R04464, EC 1.5.98.2). Catalysed by 5,10-methylenetetrahydromethanopterin reductase: KDQ40_15110.
N-Acetyl-L-citrulline <=> L-Citrulline. N-Acetyl-L-citrulline + H2O <=> Acetate + L-Citrulline (R09107, EC 3.5.1.16). Catalysed by acetylornithine deacetylase: KDQ40_00430.
Indoleglycerol phosphate <=> Indole. Indoleglycerol phosphate <=> Indole + D-Glyceraldehyde 3-phosphate (R02340, EC 4.2.1.20). Catalysed by tryptophan synthase alpha chain: KDQ40_01435; tryptophan synthase beta chain: trpB.
Acetate <=> Acetyl-CoA. ATP + Acetate + CoA <=> AMP + Diphosphate + Acetyl-CoA (R00235, EC 6.2.1.1). Catalysed by acetyl-CoA synthetase: KDQ40_03830, KDQ40_06945, acs (KDQ40_11300), acs (KDQ40_11310), KDQ40_16785, KDQ40_16975.
5,10-Methylenetetrahydrofolate <=> 5-Methyltetrahydrofolate. 5-Methyltetrahydrofolate + NAD+ <=> 5,10-Methylenetetrahydrofolate + NADH + H+ (R07168, EC 1.5.1.54). Catalysed by methylenetetrahydrofolate reductase (NADH): KDQ40_19520.
IMP <=> Inosine. IMP + H2O <=> Inosine + Orthophosphate (R01126, EC 3.1.3.5). Catalysed by 5'/3'-nucleotidase: surE (KDQ40_07840); 5'-nucleotidase / UDP-sugar diphosphatase: KDQ40_05775.
AMP <=> Adenosine. AMP + H2O <=> Adenosine + Orthophosphate (R00183, EC 3.1.3.5). Catalysed by 5'/3'-nucleotidase: surE; 5'-nucleotidase / UDP-sugar diphosphatase: KDQ40_05775.
2-trans,6-trans-Farnesal <=> Farnesoic acid. 2-trans,6-trans-Farnesal + NAD+ + H2O <=> Farnesoic acid + NADH + H+ (R08146, EC 1.2.1.3). Catalysed by aldehyde dehydrogenase (NAD+): KDQ40_00960, KDQ40_08785, KDQ40_14015, KDQ40_14940, KDQ40_16860, KDQ40_18215, KDQ40_18225, KDQ40_19560.
3-Ureidopropionate <=> beta-Alanine. 3-Ureidopropionate + H2O <=> beta-Alanine + CO2 + Ammonia (R00905, EC 3.5.1.6). Catalysed by beta-ureidopropionase / N-carbamoyl-L-amino-acid hydrolase: KDQ40_20050.
(R)-3-Ureidoisobutyrate <=> (R)-3-Amino-2-methylpropanoate. (R)-3-Ureidoisobutyrate + H2O <=> (R)-3-Amino-2-methylpropanoate + CO2 + Ammonia (R04666, EC 3.5.1.6). Catalysed by beta-ureidopropionase / N-carbamoyl-L-amino-acid hydrolase: KDQ40_20050.
L-Threonine <=> 2-Oxobutanoate. L-Threonine <=> 2-Oxobutanoate + Ammonia (R00996, EC 4.3.1.19). Catalysed by threonine dehydratase: KDQ40_04320, KDQ40_14565, KDQ40_19485.
L-Cystathionine <=> L-Cysteine. L-Cystathionine + H2O <=> L-Cysteine + Ammonia + 2-Oxobutanoate (R01001, EC 4.4.1.1). Catalysed by cystathionine gamma-lyase: KDQ40_15220.
7,8-Dihydroneopterin 3'-triphosphate <=> 6-Pyruvoyltetrahydropterin. 7,8-Dihydroneopterin 3'-triphosphate <=> 6-Pyruvoyltetrahydropterin + Triphosphate (R04286, EC 4.2.3.12). Catalysed by 6-pyruvoyltetrahydropterin/6-carboxytetrahydropterin synthase: KDQ40_00090, KDQ40_20695, KDQ40_22895.
L-Tyrosine <=> Tyramine. L-Tyrosine <=> Tyramine + CO2 (R00736, EC 4.1.1.25). Catalysed by tyrosine decarboxylase / aspartate 1-decarboxylase: mfnA (KDQ40_01800).
Ammonia <=> L-Glutamine. ATP + L-Glutamate + Ammonia <=> ADP + Orthophosphate + L-Glutamine (R00253, EC 6.3.1.2). Catalysed by glutamine synthetase: glnA (KDQ40_13375).
Very-long-chain acyl-CoA <=> Very-long-chain alpha-carboxyacyl-CoA. ATP + Very-long-chain acyl-CoA + HCO3- <=> ADP + Orthophosphate + Very-long-chain alpha-carboxyacyl-CoA (R13256, EC 6.4.1.-). Catalysed by acetyl-CoA/propionyl-CoA/long-chain acyl-CoA carboxylase, biotin carboxylase, biotin carboxyl carrier protein: KDQ40_09685, KDQ40_16795.
(2R)-3-Sulfolactate <=> 3-Sulfopyruvate. (2R)-3-Sulfolactate + NAD+ <=> 3-Sulfopyruvate + NADH + H+ (R07136, EC 1.1.1.37). Catalysed by malate dehydrogenase: KDQ40_13695.
N-Acetylornithine <=> L-Ornithine. N-Acetylornithine + H2O <=> Acetate + L-Ornithine (R00669, EC 3.5.1.16). Catalysed by acetylornithine deacetylase: KDQ40_00430.
L-Arginine <=> L-Ornithine + Urea. L-Arginine + H2O <=> L-Ornithine + Urea (R00551, EC 3.5.3.1). Catalysed by arginase: rocF (KDQ40_07305), rocF (KDQ40_07585).
D-Glyceraldehyde <=> D-Glycerate. D-Glyceraldehyde + H2O + Oxidized ferredoxin <=> D-Glycerate + H+ + Reduced ferredoxin (R08571, EC 1.2.7.5). Catalysed by aldehyde:ferredoxin oxidoreductase: KDQ40_00575, KDQ40_03930.
L-Aspartate <=> beta-Alanine. L-Aspartate <=> beta-Alanine + CO2 (R00489, EC 4.1.1.11). Catalysed by tyrosine decarboxylase / aspartate 1-decarboxylase: mfnA.
Propanoyl-CoA <=> Propenoyl-CoA. Electron-transferring flavoprotein + Propanoyl-CoA <=> Reduced electron-transferring flavoprotein + Propenoyl-CoA (R04432, EC 1.3.8.1). Catalysed by butyryl-CoA dehydrogenase: KDQ40_04980.
Acetoacetate <=> (R)-3-Hydroxybutanoate. (R)-3-Hydroxybutanoate + NAD+ <=> Acetoacetate + NADH + H+ (R01361, EC 1.1.1.30). Catalysed by 3-hydroxybutyrate dehydrogenase: KDQ40_06950, KDQ40_17665.
3-Aminopropanal <=> beta-Alanine. 3-Aminopropanal + NAD+ + H2O <=> beta-Alanine + NADH + H+ (R00904, EC 1.2.1.3). Catalysed by aldehyde dehydrogenase (NAD+): KDQ40_00960, KDQ40_08785, KDQ40_14015, KDQ40_14940, KDQ40_16860, KDQ40_18215, KDQ40_18225, KDQ40_19560.
L-Glutamate + L-Cysteine <=> gamma-L-Glutamyl-L-cysteine. ATP + L-Glutamate + L-Cysteine <=> ADP + Orthophosphate + gamma-L-Glutamyl-L-cysteine (R00894, EC 6.3.2.2). Catalysed by glutamate---cysteine ligase / carboxylate-amine ligase: KDQ40_05945.
1D-myo-Inositol 3-phosphate <=> myo-Inositol. 1D-myo-Inositol 3-phosphate + H2O <=> myo-Inositol + Orthophosphate (R01187, EC 3.1.3.25). Catalysed by myo-inositol-1(or 4)-monophosphatase: KDQ40_05300.
N4-Acetylaminobutanal <=> 4-Acetamidobutanoate. N4-Acetylaminobutanal + NAD+ + H2O <=> 4-Acetamidobutanoate + NADH + H+ (R05050, EC 1.2.1.3). Catalysed by aldehyde dehydrogenase (NAD+): KDQ40_00960, KDQ40_08785, KDQ40_14015, KDQ40_14940, KDQ40_16860, KDQ40_18215, KDQ40_18225, KDQ40_19560.
(S)-Malate <=> Pyruvate + CO2. (S)-Malate + NADP+ <=> Pyruvate + CO2 + NADPH + H+ (R00216, EC 1.1.1.40). Catalysed by malate dehydrogenase (oxaloacetate-decarboxylating)(NADP+): KDQ40_01975.
3'-Phosphoadenylyl sulfate <=> Sulfite. Thioredoxin + 3'-Phosphoadenylyl sulfate <=> Thioredoxin disulfide + Sulfite + Adenosine 3',5'-bisphosphate (R02021, EC 1.8.4.8). Catalysed by phosphoadenosine phosphosulfate reductase: KDQ40_06935.
UDP-alpha-D-galactose <=> UDP-glucose. UDP-glucose <=> UDP-alpha-D-galactose (R00291, EC 5.1.3.2). Catalysed by UDP-glucose 4-epimerase: KDQ40_06000, KDQ40_07580, KDQ40_11015.
2-Oxo-2,3-dihydrofuran-5-acetate <=> 3-Oxoadipate. 2-Oxo-2,3-dihydrofuran-5-acetate + H2O <=> 3-Oxoadipate (R02991, EC 3.1.1.24). Catalysed by 3-oxoadipate enol-lactonase: KDQ40_14340.
2,5-Dioxopentanoate <=> 2-Oxoglutarate. 2,5-Dioxopentanoate + NADP+ + H2O <=> 2-Oxoglutarate + NADPH + H+ (R00264, EC 1.2.1.26, 1.2.1.3). Catalysed by aldehyde dehydrogenase (NAD+): KDQ40_00960, KDQ40_08785, KDQ40_14015, KDQ40_14940, KDQ40_16860, KDQ40_18215, KDQ40_18225, KDQ40_19560; 2,5-dioxopentanoate dehydrogenase: KDQ40_12205.
L-Proline <=> (S)-1-Pyrroline-5-carboxylate. L-Proline + Quinone <=> (S)-1-Pyrroline-5-carboxylate + Hydroquinone (R01253, EC 1.5.5.2). Catalysed by proline dehydrogenase: KDQ40_14950.
GMP <=> Guanosine. GMP + H2O <=> Guanosine + Orthophosphate (R01227, EC 3.1.3.5). Catalysed by 5'/3'-nucleotidase: surE; 5'-nucleotidase / UDP-sugar diphosphatase: KDQ40_05775.
alpha-D-Glucose 6-phosphate <=> D-Glucose 1-phosphate. D-Glucose 1-phosphate <=> alpha-D-Glucose 6-phosphate (R00959, EC 5.4.2.2). Catalysed by phosphomannomutase / phosphoglucomutase: glmM.
Pectin <=> Pectate. Pectin + n H2O <=> n Methanol + Pectate (R02362, EC 3.1.1.11). Catalysed by pectinesterase: KDQ40_07085.
Dihydrolipoylprotein <=> Enzyme N6-(dihydrolipoyl)lysine. Dihydrolipoylprotein + Lipoyl-carrier protein E2 <=> Glycine cleavage system H + Enzyme N6-(dihydrolipoyl)lysine (R12432, EC 2.3.1.204). Catalysed by lipoyl-[GcvH]:protein N-lipoyltransferase: KDQ40_15835.
L-Arogenate <=> L-Phenylalanine. L-Arogenate <=> L-Phenylalanine + H2O + CO2 (R00691, EC 4.2.1.51). Catalysed by prephenate dehydratase: pheA.
UDP-glucose <=> UDP-6-sulfoquinovose. UDP-glucose + Sulfite <=> UDP-6-sulfoquinovose + H2O (R05775, EC 3.13.1.1). Catalysed by UDP-sulfoquinovose synthase: KDQ40_11240.
Nitrate <=> Nitrite. Nitrate + Hydroquinone <=> Nitrite + Quinone + H2O (R09497, EC 1.7.5.1). Catalysed by nitrate reductase / nitrite oxidoreductase, alpha subunit: KDQ40_04460; nitrate reductase / nitrite oxidoreductase, beta subunit: KDQ40_04455.
Starch <=> D-Glucose 1-phosphate. Starch + Orthophosphate <=> Amylose + D-Glucose 1-phosphate (R02111, EC 2.4.1.1). Catalysed by 4-alpha-glucanotransferase: malQ (KDQ40_01035).
D-Glucose 1-phosphate <=> D-Glucose 6-phosphate (R08639, EC 5.4.2.2). Catalysed by phosphomannomutase / phosphoglucomutase: glmM.
Hexadecanoic acid <=> Palmitoyl-CoA. ATP + Hexadecanoic acid + CoA <=> AMP + Palmitoyl-CoA + Diphosphate (R01280, EC 6.2.1.3). Catalysed by long-chain-fatty-acid---CoA ligase: KDQ40_05015.
